Arginine and proline metabolism in Crinalium epipsammum PCC 9333
Subsystem of KBase model GCF_000317495.1, a genome-scale metabolic model of Crinalium epipsammum PCC 9333. It holds 21 reactions and 18 genes.
The model file names no subsystems; reactions are grouped by the subsystem or pathway that their identifiers have in BiGG, VMH, KEGG or MetaCyc, so a group may be only a fragment of its pathway.

reaction | equation | compartment | EC | gene rule | PMID
N2-succinyl-L-ornithine:2-oxoglutarate 5-aminotransferase | 2-Oxoglutarate + N2-Succinyl-L-ornithine ⇌ L-Glutamate + N-Succinyl-L-glutamate 5-semialdehyde | cytosol | 2.6.1.13, 2.6.1.81 | CRI9333_RS06155 | -
ATP:L-glutamate 5-phosphotransferase | ATP + L-Glutamate ⇌ ADP + L-Glutamyl 5-phosphate | cytosol | 2.7.2.11 | CRI9333_RS12265 | -
L-glutamate-5-semialdehyde:NADP+ 5-oxidoreductase (phosphorylating) | NADPH + H+ + L-Glutamyl 5-phosphate → NADP + Phosphate + L-Glutamate5-semialdehyde | cytosol | 1.2.1.41 | CRI9333_RS08965 and CRI9333_RS05335 | -
L-glutamate 5-semialdehyde dehydratase (spontaneous) | L-Glutamate5-semialdehyde → H2O + H+ + 1-Pyrroline-5-carboxylate | cytosol | - | - | -
Proline dehydrogenase | FAD + L-Proline ⇌ FADH2 + 1-Pyrroline-5-carboxylate | cytosol | 1.5.99.8 | CRI9333_RS14210 and CRI9333_RS14180 | -
L-Proline:NADP+ 5-oxidoreductase | NADP + L-Proline ⇌ NADPH + 2 H+ + 1-Pyrroline-5-carboxylate | cytosol | 1.5.1.2 | CRI9333_RS18395 | -
L-Proline:NAD+ 5-oxidoreductase | NAD + L-Proline ⇌ NADH + 2 H+ + 1-Pyrroline-5-carboxylate | cytosol | 1.5.1.2 | CRI9333_RS18395 | -
L-Ornithine:2-oxo-acid aminotransferase | 2-Oxoglutarate + Ornithine ⇌ L-Glutamate + L-Glutamate5-semialdehyde | cytosol | 2.6.1.13 | CRI9333_RS06155 | -
Acetyl-CoA:L-glutamate N-acetyltransferase | Acetyl-CoA + L-Glutamate → CoA + H+ + N-Acetyl-L-glutamate | cytosol | 2.3.1.1 | CRI9333_RS16250 | -
N2-Acetyl-L-ornithine:L-glutamate N-acetyltransferase | L-Glutamate + N-Acetylornithine ⇌ Ornithine + N-Acetyl-L-glutamate | cytosol | 2.3.1.35 | CRI9333_RS16250 | -
Carbamoyl-phosphate:L-ornithine carbamoyltransferase | Ornithine + Carbamoylphosphate → Phosphate + H+ + Citrulline | cytosol | 2.1.3.3 | CRI9333_RS04265 | -
ATP:N-acetyl-L-glutamate 5-phosphotransferase | ATP + N-Acetyl-L-glutamate ⇌ ADP + n-acetylglutamyl-phosphate | cytosol | 2.7.2.8 | CRI9333_RS13870 | -
N-acetyl-L-glutamate-5-semialdehyde:NADP+ 5-oxidoreductase (phosphrylating) | NADPH + H+ + n-acetylglutamyl-phosphate → NADP + Phosphate + 2-Acetamido-5-oxopentanoate | cytosol | 1.2.1.38 | CRI9333_RS10000 | -
N2-Acetyl-L-ornithine:2-oxoglutarate aminotransferase | 2-Oxoglutarate + N-Acetylornithine ⇌ L-Glutamate + 2-Acetamido-5-oxopentanoate | cytosol | 2.6.1.11 | CRI9333_RS10755 and CRI9333_RS21630 and CRI9333_RS06155 | -
L-Glutamate 5-semialdehyde:NAD+ oxidoreductase | H2O + NAD + L-Glutamate5-semialdehyde → NADH + L-Glutamate + 2 H+ | cytosol | 1.2.1.88, 1.5.1.12 | CRI9333_RS14210 and CRI9333_RS14180 | -
L-arginine carboxy-lyase (agmatine-forming) | L-Arginine + H+ → CO2 + Agmatine | cytosol | 4.1.1.19 | CRI9333_RS13925 | -
Agmatine amidinohydrolase | H2O + Agmatine → Urea + Putrescine | cytosol | 3.5.3.11 | CRI9333_RS04030 | -
trans-4-Hydroxy-L-proline:(acceptor) oxidoreductase | FAD + trans-4-Hydroxy-L-proline ⇌ FADH2 + 3-Hydroxy-L-1-pyrroline-5-carboxylate | cytosol | 1.5.-.- | CRI9333_RS14210 and CRI9333_RS14180 | -
4-Aminobutyraldehyde:NAD+ oxidoreductase | H2O + NADP + 4-Aminobutanal → NADPH + 2 H+ + GABA | cytosol | 1.2.1.3 | CRI9333_RS11965 | -
4-aminobutanal:NAD+ 1-oxidoreductase | H2O + NAD + 4-Aminobutanal → NADH + 2 H+ + GABA | cytosol | 1.2.1.-, 1.2.1.19, 1.2.1.3 | CRI9333_RS11965 | -
L-Arginine,NADPH:oxygen oxidoreductase (N-(omega)-hydroxyarginine-forming) | NADPH + O2 + L-Arginine + H+ → H2O + NADP + N-(omega)-Hydroxyarginine | cytosol | 1.14.13.39 | CRI9333_RS25020 and CRI9333_RS25630 | -

Genes: CRI9333_RS06155, CRI9333_RS12265, CRI9333_RS16250, CRI9333_RS14210, CRI9333_RS14180, CRI9333_RS10755, CRI9333_RS21630, CRI9333_RS13925, CRI9333_RS13870, CRI9333_RS18395, CRI9333_RS04030, CRI9333_RS11965, CRI9333_RS08965, CRI9333_RS05335, CRI9333_RS10000, CRI9333_RS04265, CRI9333_RS25020, CRI9333_RS25630